One subsystem of Skeletal Muscle ['T1(81365)'] (ACabbia/tissueModels-distance), a genome-scale metabolic model of an organism or community that the file does not name: 6 reactions and 10 genes.
The model file names no subsystems; reactions are grouped by the subsystem or pathway that their identifiers have in BiGG, VMH, KEGG or MetaCyc, so a group may be only a fragment of its pathway.

1. glutathione peroxidase
   2 glutathionate(1-) + hydrogen peroxide -> glutathione disulfide(2-) + 2 H2O  (cytoplasm)
   Genes: HGNC:4553 or HGNC:4554 or HGNC:4556 or HGNC:9352 or HGNC:9353

2. glutathione peroxidase (e), EC 1.11.1.9
   2 glutathionate(1-) + hydrogen peroxide -> glutathione disulfide(2-) + 2 H2O  (extracellular space)
   Genes: HGNC:4553 or HGNC:4554 or HGNC:4555 or HGNC:4558 or HGNC:4559

3. (5-L-Glutamyl)-L-amino-acid 5-glutamyltransferase (cyclizing) Glutathione metabolism EC:2.3.2.4
   L-gamma-glutamyl-L-cysteinate(1-) -> 5-oxoprolinate + L-cysteine  (cytoplasm)
   Genes: HGNC:21705

4. gamma-glutamylcyclotransferase
   L-gamma-glutamyl-L-alanine [extracellular space] -> 5-oxoprolinate [cytoplasm] + L-alanine [cytoplasm]
   Genes: HGNC:21705

5. Glutathione transport into mitochondria
   ATP(4-) [cytoplasm] + glutathionate(1-) [cytoplasm] + H2O [cytoplasm] -> ADP(3-) [cytoplasm] + glutathionate(1-) [mitochondrion] + H+ [cytoplasm] + phosphate [cytoplasm]

6. glutathione peroxidase, mitochondria, EC 1.11.1.9
   2 glutathionate(1-) + hydrogen peroxide -> glutathione disulfide(2-) + 2 H2O  (mitochondrion)
   Genes: HGNC:4553 or HGNC:4556 or HGNC:9354

Genes: HGNC:4553, HGNC:4554, HGNC:4556, HGNC:9352, HGNC:9353, HGNC:4555, HGNC:4558, HGNC:4559, HGNC:9354, HGNC:21705

Subsystem: Glutathione metabolism